Pathway: Glycerophospholipid metabolism - Mycobacteroides abscessus ATCC 19977
KEGG pathway mab00564
Organism: Mycobacteroides abscessus ATCC 19977 (Prokaryotes > Bacteria > Actinomycetota > Mycobacteroides)
Projected from a reference pathway through KEGG orthologs, so not all of it need apply to this organism.
Class: Metabolism > Lipid metabolism

Phosphatidylethanolamine (PE) biosynthesis, PA => PS => PE (module M00093, complete in this genome)
(1) Phosphatidate => CDP-diacylglycerol. CTP + Phosphatidate <=> Diphosphate + CDP-diacylglycerol (R01799, EC 2.7.7.41). Catalysed by phosphatidate cytidylyltransferase: MAB_3186c.
(2) CDP-diacylglycerol => Phosphatidylserine. CDP-diacylglycerol + L-Serine <=> CMP + Phosphatidylserine (R01800, EC 2.7.8.8). Catalysed by CDP-diacylglycerol---serine O-phosphatidyltransferase: MAB_0638c.
(3) Phosphatidylserine => Phosphatidylethanolamine. Phosphatidylserine <=> Phosphatidylethanolamine + CO2 (R02055, EC 4.1.1.65). Catalysed by phosphatidylserine decarboxylase: MAB_0639c.

Further reactions
1,2-Diacyl-sn-glycerol => Phosphatidate. ATP + 1,2-Diacyl-sn-glycerol <=> ADP + Phosphatidate (R02240, EC 2.7.1.107). Catalysed by diacylglycerol kinase (ATP): MAB_3885.
Phosphatidylcholine => Choline phosphate + 1,2-Diacyl-sn-glycerol. Phosphatidylcholine + H2O <=> 1,2-Diacyl-sn-glycerol + Choline phosphate (R01312, EC 3.1.4.3). Catalysed by phospholipase C: MAB_0555.
sn-Glycero-3-phosphocholine => sn-Glycerol 3-phosphate + Choline. sn-Glycero-3-phosphocholine + H2O <=> Choline + sn-Glycerol 3-phosphate (R01030, EC 3.1.4.46). Catalysed by glycerophosphoryl diester phosphodiesterase: MAB_0123, MAB_0573.
sn-Glycerol 3-phosphate <=> Glycerone phosphate. sn-Glycerol 3-phosphate + NAD+ <=> Glycerone phosphate + NADH + H+ (R00842, EC 1.1.1.94). Catalysed by glycerol-3-phosphate dehydrogenase (NAD(P)+): MAB_3288c, MAB_3915.
1-Acyl-sn-glycerol 3-phosphate => Phosphatidate. Phosphatidate + CoA <=> 1-Acyl-sn-glycerol 3-phosphate + Acyl-CoA (R02241, EC 2.3.1.51). Catalysed by 1-acyl-sn-glycerol-3-phosphate acyltransferase: MAB_1984.
sn-Glycerol 3-phosphate <=> Glycerone phosphate. sn-Glycerol 3-phosphate + NADP+ <=> Glycerone phosphate + NADPH + H+ (R00844, EC 1.1.1.94). Catalysed by glycerol-3-phosphate dehydrogenase (NAD(P)+): MAB_3288c, MAB_3915.
sn-Glycerol 3-phosphate <=> Glycerone phosphate. sn-Glycerol 3-phosphate + FAD <=> Glycerone phosphate + FADH2 (R00848, EC 1.1.5.3). Catalysed by glycerol-3-phosphate dehydrogenase: MAB_3655c, MAB_3882c.
Phosphatidylethanolamine => Ethanolamine phosphate + 1,2-Diacyl-sn-glycerol. Phosphatidylethanolamine + H2O <=> 1,2-Diacyl-sn-glycerol + Ethanolamine phosphate (R02052, EC 3.1.4.3). Catalysed by phospholipase C: MAB_0555.
Ethanolamine <=> Acetaldehyde. Ethanolamine <=> Acetaldehyde + Ammonia (R00749, EC 4.3.1.7). Catalysed by ethanolamine ammonia-lyase large subunit: MAB_2790c, MAB_3828c; ethanolamine ammonia-lyase small subunit: MAB_2789c, MAB_3827c.
sn-Glycero-3-phosphoethanolamine => Ethanolamine + sn-Glycerol 3-phosphate. sn-Glycero-3-phosphoethanolamine + H2O <=> Ethanolamine + sn-Glycerol 3-phosphate (R01470, EC 3.1.4.46). Catalysed by glycerophosphoryl diester phosphodiesterase: MAB_0123, MAB_0573.
CDP-diacylglycerol => Phosphatidylglycerophosphate. CDP-diacylglycerol + sn-Glycerol 3-phosphate <=> CMP + Phosphatidylglycerophosphate (R01801, EC 2.7.8.5). Catalysed by CDP-diacylglycerol---glycerol-3-phosphate 3-phosphatidyltransferase: MAB_3071c.
Phosphatidylglycerol => 1,2-Diacyl-sn-glycerol + 1,2-Diacyl-sn-glycerol. Phosphatidylglycerol + H2O <=> 1,2-Diacyl-sn-glycerol + sn-Glycerol 3-phosphate (R02027, EC 3.1.4.3). Catalysed by phospholipase C: MAB_0555.
CDP-diacylglycerol + Phosphatidylglycerol => Cardiolipin. Phosphatidylglycerol + CDP-diacylglycerol <=> Cardiolipin + CMP (R02030, EC 2.7.8.41). Catalysed by cardiolipin synthase (CMP-forming): MAB_2398.

Compounds on the reference map, across all species
Acyl-CoA; L-Serine; Acetaldehyde; sn-Glycerol 3-phosphate; Glycerone phosphate; Choline; Phosphatidylcholine; Ethanolamine; CDP-diacylglycerol; CDP-choline; Phosphatidylglycerol; Ethanolamine phosphate; Phosphatidylethanolamine; Phosphatidate; CDP-glycerol; CDP-ethanolamine; Choline phosphate; sn-Glycerol 1-phosphate; 1,2-Diacyl-sn-glycerol; sn-Glycero-3-phosphocholine; 1-Acyl-sn-glycerol 3-phosphate; 1-Phosphatidyl-D-myo-inositol; N-Methylethanolamine phosphate; sn-Glycero-3-phosphoethanolamine; Phosphatidyl-N-methylethanolamine; Acetylcholine; Phosphatidylserine; Acylglycerone phosphate; 1-Acylglycerophosphoinositol; L-Serine-phosphoethanolamine; Phosphatidylglycerophosphate; 2-Acyl-sn-glycerol 3-phosphate; 1-Acyl-sn-glycero-3-phosphocholine; 2-Acyl-sn-glycero-3-phosphocholine; Phosphatidyl-N-dimethylethanolamine; 1-Acyl-sn-glycero-3-phosphoethanolamine; 3-(O-Geranylgeranyl)-sn-glycerol 1-phosphate; 2,3-Bis-(O-geranylgeranyl)-sn-glycerol 1-phosphate; 2-Acyl-sn-glycero-3-phosphoethanolamine; 2-Acyl-sn-glycero-3-phosphoserine; Aminoacyl-phosphatidylglycerol; Cardiolipin; Triethanolamine; Diethanolamine; Phosphodimethylethanolamine; CDP-2,3-bis-(O-geranylgeranyl)-sn-glycerol; 1-Acyl-sn-glycero-3-phosphoserine; 1-Acyl-sn-glycero-3-phosphoglycerol; Monolysocardiolipin; Diacylglycerylhomoserine; Diacylglyceryl-N,N,N-trimethylhomoserine; 2,3-Bis-(O-geranylgeranyl)-sn-glycero-1-phospho-L-serine; 2,3-Bis-(O-phytanyl)-sn-glycerol 1-phosphate; Heptaprenylglyceryl phosphate; Heptaprenylglycerol; Diacetylheptaprenylglycerol

Modules complete in this genome
Phosphatidylethanolamine (PE) biosynthesis, PA => PS => PE (M00093)

Related pathways
Glycolysis / Gluconeogenesis; Glycine, serine and threonine metabolism; Glycerolipid metabolism; Inositol phosphate metabolism; Ether lipid metabolism; Pyruvate metabolism
